Alternate Carbon Metabolism in Enterobacter cloacae subsp. cloacae ATCC 13047
Subsystem of KBase model GCF_000025565.1, a genome-scale metabolic model of Enterobacter cloacae subsp. cloacae ATCC 13047. It holds 8 reactions and 10 genes.
The model file names no subsystems; reactions are grouped by the subsystem or pathway that their identifiers have in BiGG, VMH, KEGG or MetaCyc, so a group may be only a fragment of its pathway.

- H2O + LACT <-> D-Glucose + Galactose in the cytosol. Lactose galactohydrolase (EC 3.2.1.108, 3.2.1.23), encoded by ECL_03691 and ECL_01221 and ECL_02643.
- Maltose + Maltohexaose <-> D-Glucose + Maltoheptaose in the cytosol. Amylomaltase (maltohexaose) (EC 2.4.1.25), encoded by ECL_04780.
- Phosphate + Maltoheptaose <-> Glucose-1-phosphate + Maltohexaose in the cytosol. Maltodextrin phosphorylase (maltoheptaose), encoded by ECL_04781.
- Phosphate + Maltopentaose <-> Glucose-1-phosphate + Maltotetraose in the cytosol. Maltodextrin phosphorylase (maltopentaose), encoded by ECL_04781.
- Phosphate + Maltohexaose <-> Glucose-1-phosphate + Maltopentaose in the cytosol. Maltodextrin phosphorylase (maltohexaose), encoded by ECL_04781.
- Acetyl-CoA + Maltose -> CoA + Acetyl-maltose in the cytosol. Acetyl-CoA:maltose O-acetyltransferase (EC 2.3.1.79), encoded by ECL_01230.
- NAD + D-mannitol-1-phosphate <-> NADH + H+ + D-fructose-6-phosphate in the cytosol. D-Mannitol-1-phosphate:NAD+ 5-oxidoreductase (EC 1.1.1.17), encoded by ECL_00169.
- H2O + Arbutin-6P <-> D-glucose-6-phosphate + Quinol in the cytosol. Arbutin 6-phosphate glucohydrolase (EC 3.2.1.86), encoded by ECL_03789 and ECL_04228 and ECL_02907.

Genes: ECL_03691, ECL_01221, ECL_02643, ECL_04781, ECL_01230, ECL_00169, ECL_03789, ECL_04228, ECL_02907, ECL_04780